blankName (SysBioChalmers/Yarrowia_Multifactor), a genome-scale metabolic model of Yarrowia lipolytica CLIB122: subsystems with one or two reactions

1. taurine dioxygenase
   oxygen + 2-oxoglutarate + taurine + 0.166016 prot_Q6C0P5 => H+_p+1 + succinate + CO2 + sulphite + aminoacetaldehyde  (cytoplasm)
   Genes: YALI0F22825g
Subsystem: Taurine and hypotaurine metabolism

1. trans-pentaprenyltranstransferase
   isopentenyl diphosphate [mitochondrion] + pentaprenyl diphosphate [mitochondrion] + 26.8281 prot_Q6CBH3 [cytoplasm] => diphosphate [mitochondrion] + hexaprenyl diphosphate [mitochondrion]
   Genes: YALI0C18755g
Subsystem: Polyprenyl biosynthesis

1. GDP-mannose antiport
   GDP-alpha-D-mannose [cytoplasm] + GMP [Golgi] => GDP-alpha-D-mannose [Golgi] + GMP [cytoplasm]
Subsystem: Transport, golgi

1. palmitoyl-CoA desaturase (n-C16:0CoA - n-C16:1CoA), ER membrane
   palmitoyl-CoA [endoplasmic reticulum membrane] + oxygen [endoplasmic reticulum membrane] + NADH [endoplasmic reticulum membrane] + H+_p+1 [endoplasmic reticulum membrane] + 7.35723 prot_Q6CCW6 [cytoplasm] => 2 H2O [endoplasmic reticulum membrane] + NAD [endoplasmic reticulum membrane] + palmitoleoyl-CoA [endoplasmic reticulum membrane]
   Genes: YALI0C05951g
2. stearoyl-CoA desaturase (n-C18:0CoA - n-C18:1CoA), ER membrane
   stearoyl-CoA [endoplasmic reticulum membrane] + oxygen [endoplasmic reticulum membrane] + NADH [endoplasmic reticulum membrane] + H+_p+1 [endoplasmic reticulum membrane] + 7.27439 prot_Q6CCW6 [cytoplasm] => 2 H2O [endoplasmic reticulum membrane] + NAD [endoplasmic reticulum membrane] + oleoyl-CoA [endoplasmic reticulum membrane]
   Genes: YALI0C05951g
Subsystem: Fatty acid desaturation

1. ATPase, cytosolic
   ATP [cytoplasm] + H2O [cytoplasm] + 4.87073 prot_Q6CDQ7 [cytoplasm] => ADP [cytoplasm] + H+_p+1 [extracellular] + phosphate [cytoplasm]
   Genes: YALI0B22066g
Subsystem: Maintenance

1. diphthine synthase
   S-adenosyl-L-methionine + 2-(3-amino-3-carboxypropyl)-L-histidine + 0.33027 prot_Q6C1E0 => H+_p+1 + S-adenosyl-L-homocysteine + 2-[3-carboxy-3-(methylammonio)propyl]-L-histidine  (cytoplasm)
   Genes: YALI0F17138g
Subsystem: Diphtamide biosynthesis

1. 1-phosphatidyl-1D-myo-inositol transport, ER membrane-nucleus
   1-phosphatidyl-1D-myo-inositol [endoplasmic reticulum membrane] => 1-phosphatidyl-1D-myo-inositol [nucleus]
2. 1-phosphatidyl-1D-myo-inositol transport, ER membrane-nucleus (reversible)
   1-phosphatidyl-1D-myo-inositol [nucleus] => 1-phosphatidyl-1D-myo-inositol [endoplasmic reticulum membrane]
Subsystem: Transport, ER membrane to nucleus

1. itaconate-CoA ligase (ADP-forming)
   ATP [mitochondrion] + CoA [mitochondrion] + itaconate [mitochondrion] + 0.16232 prot_Q6C4S9 [cytoplasm] + 0.222151 prot_Q6CA97 [cytoplasm] => ADP [mitochondrion] + phosphate [mitochondrion] + itaconyl-CoA [mitochondrion]
   Genes: YALI0D04741g and YALI0E24013g
2. itaconate-CoA ligase (ADP-forming) (reversible)
   ADP [mitochondrion] + phosphate [mitochondrion] + itaconyl-CoA [mitochondrion] + 0.433838 prot_Q6C4S9 [cytoplasm] + 0.59375 prot_Q6CA97 [cytoplasm] => ATP [mitochondrion] + CoA [mitochondrion] + itaconate [mitochondrion]
   Genes: YALI0D04741g and YALI0E24013g
Subsystem: C5-branched dibasic acid metabolism

1. methionine synthase
   5-methyltetrahydrofolate + L-homocysteine + 11.0399 prot_Q6C638 => H+_p+1 + THF + L-methionine  (cytoplasm)
   Genes: YALI0E12683g
Subsystem: Cysteine and methionine metabolism, one carbon pool by folate

1. sedoheptulose 1,7-bisphosphate D-glyceraldehyde-3-phosphate-lyase
   sedoheptulose 1,7-bisphosphate + 1.25718 prot_Q6C4K5 => D-erythrose 4-phosphate + dihydroxyacetone phosphate  (cytoplasm)
   Genes: YALI0E26004g
2. sedoheptulose 1,7-bisphosphate D-glyceraldehyde-3-phosphate-lyase (reversible)
   D-erythrose 4-phosphate + dihydroxyacetone phosphate + 0.804388 prot_Q6C4K5 => sedoheptulose 1,7-bisphosphate  (cytoplasm)
   Genes: YALI0E26004g
Subsystem: Carbon metabolism

1. succinate transport, peroxisome-cytoplasm
   succinate [peroxisome] => succinate [cytoplasm]
2. succinate transport, peroxisome-cytoplasm (reversible)
   succinate [cytoplasm] => succinate [peroxisome]
Subsystem: Transport between pe and c